Cholesterol metabolism in Helicobacter pylori GAM83Bi
Subsystem of AGORA2 Helicobacter pylori GAM83Bi, a genome-scale metabolic model of Helicobacter pylori GAM83Bi, version 2.01. It holds 4 reactions and 3 genes.
Reactions are grouped by the subsystem they have in other AGORA2 strains.

- Dimethylallyl diphosphate + Isopentenyl diphosphate -> Geranyl diphosphate + Diphosphate in the cytoplasm. Dimethylallyltranstransferase (EC 2.5.1.1), encoded by unknown gene and HMPREF1427_RS07125 and unknown genes. Rhea 22411; KEGG R01658; MetaNetX MNXR97512.
- Geranyl diphosphate + Isopentenyl diphosphate -> Farnesyl diphosphate + Diphosphate in the cytoplasm. Geranyltranstransferase (EC 2.5.1.10), encoded by unknown genes and HMPREF1427_RS07125 and unknown gene) or HMPREF1427_RS07125. Rhea 19364; KEGG R02003; MetaNetX MNXR99634.
- Farnesyl diphosphate + Isopentenyl diphosphate -> Diphosphate + trans,trans,cis-Geranylgeranyl diphosphate in the cytoplasm. Farnesyltranstransferase (Trans, Trans, Cis-Geranylgeranyl Diphosphate-Generating) (EC 2.5.1.-), encoded by HMPREF1427_RS08530. MetaNetX MNXR99666.
- H+ + NADH + O2 + squalene -> (S)-2,3-epoxysqualene + H2O + NAD+ in the cytoplasm. Squalene epoxidase (nad[c]), encoded by sodB. MetaNetX MNXR4898.